Path2Models BMID000000142466: Carbon fixation pathways in prokaryotes
Organism: Staphylococcus aureus (strain 04-02981)
23 reactions and 41 genes.
The model assigns no subsystems; reactions are grouped by the KEGG pathway of their KEGG reaction, so a group may be only a fragment of its pathway. Arrows are two-way because the pipeline did not curate directions.

- ADP + phosphate + succinyl-CoA(5-) <-> CoA + succinate(2-) + ATP in the intracellular. Succinate:CoA ligase (ADP-forming) (EC 6.2.1.4, 6.2.1.5), encoded by SA2981_1203 or SA2981_1204. KEGG R00405.
- H(+) + succinate(2-) + FAD <-> H(+) + FADH2 + fumarate(2-) in the intracellular. Succinate:(acceptor) oxidoreductase (EC 1.3.5.1, 1.3.99.1), encoded by SA2981_1103 or SA2981_1104 or SA2981_1105. KEGG R00408.
- H2O + fumarate(2-) <-> (S)-malate in the intracellular. (S)-malate hydro-lyase (fumarate-forming) (EC 4.2.1.2), encoded by SA2981_1807. KEGG R01082.
- succinyl-CoA(5-) + (S)-malate <-> (S)-malyl-CoA + succinate(2-) in the intracellular. succinyl-CoA:malate CoA-transferase (EC 2.8.3.-), encoded by SA2981_1203 or SA2981_1204. KEGG R00406.
- H2O + cis-aconitate(3-) <-> isocitrate(3-) in the intracellular. isocitrate hydro-lyase (cis-aconitate-forming) (EC 4.2.1.3), encoded by SA2981_1304. KEGG R01900.
- CO(2) + 2-oxoglutarate + NADPH <-> NADP(+) + isocitrate(3-) in the intracellular. Isocitrate:NADP+ oxidoreductase (decarboxylating) (EC 1.1.1.42), encoded by SA2981_1653. KEGG R00267.
- (6R)-5,10-methylenetetrahydrofolate + NADP(+) <-> (6R)-5,10-methenyltetrahydrofolate + NADPH in the intracellular. 5,10-methylenetetrahydrofolate:NADP+ oxidoreductase (EC 1.5.1.5), encoded by SA2981_1019. KEGG R01220.
- H2O + (6R)-5,10-methenyltetrahydrofolate <-> H(+) + 10-formyltetrahydrofolate(2-) in the intracellular. 5,10-Methenyltetrahydrofolate 5-hydrolase (decyclizing) (EC 3.5.4.9, 6.3.4.3), encoded by SA2981_1019. KEGG R01655.
- ATP + formate + (6S)-5,6,7,8-tetrahydrofolate <-> 10-formyltetrahydrofolate(2-) + ADP + phosphate in the intracellular. Formate:tetrahydrofolate ligase (ADP-forming) (EC 3.5.4.9, 6.3.4.3), encoded by SA2981_1690 or SA2981_1028 or SA2981_1029. KEGG R00943.
- formate + NADP(+) <-> CO(2) + NADPH in the intracellular. formate:NADP+ oxidoreductase (EC 1.2.1.2, 1.2.1.43), encoded by SA2981_0178 or SA2981_2248. KEGG R00134.
- 2 H(+) + CO(2) + 2 reduced ferredoxin + succinyl-CoA(5-) <-> CoA + 2 oxidized ferredoxin + 2-oxoglutarate in the intracellular. 2-oxoglutarate:ferredoxin oxidoreductase (decarboxylating) (EC 1.2.7.3), encoded by SA2981_1247 or SA2981_1248 or SA2981_1053 or SA2981_1366 or SA2981_1367 or SA2981_1477. KEGG R01197.
- H(+) + CO(2) + reduced ferredoxin + acetyl-CoA(4-) <-> CoA + oxidized ferredoxin + pyruvate in the intracellular. pyruvate:ferredoxin 2-oxidoreductase (CoA-acetylating) (EC 1.2.7.-, 1.2.7.1), encoded by SA2981_0226 or SA2981_1050 or SA2981_1051 or SA2981_1052 or SA2981_1053 or SA2981_1477. KEGG R01196.
- pyruvate + ATP + bicarbonate <-> H(+) + oxaloacetate + ADP + phosphate in the intracellular. Pyruvate:carbon-dioxide ligase (ADP-forming) (EC 6.4.1.1), encoded by SA2981_1071. KEGG R00344.
- CoA + citrate + ATP <-> acetyl-CoA(4-) + oxaloacetate + ADP + phosphate in the intracellular. acetyl-CoA:oxaloacetate C-acetyltransferase [(pro-S)-carboxymethyl-forming, ADP-phosphorylating] (EC 2.3.3.8, 4.1.3.6), encoded by SA2981_1654. KEGG R00352.
- diphosphate(3-) + AMP + acetyl-CoA(4-) <-> CoA + acetate + ATP in the intracellular. Acetate:CoA ligase (AMP-forming) (EC 6.2.1.1), encoded by SA2981_1691 or SA2981_2547. KEGG R00235.
- acetyl phosphate(2-) + ADP <-> acetate + ATP in the intracellular. ATP:acetate phosphotransferase (EC 2.7.2.1, 2.7.2.15), encoded by SA2981_1669. KEGG R00315.
- CoA + acetoacetyl-CoA(4-) <-> 2 acetyl-CoA(4-) in the intracellular. Acetyl-CoA:acetyl-CoA C-acetyltransferase (EC 2.3.1.16, 2.3.1.9), encoded by SA2981_0352 or SA2981_0553. KEGG R00238.
- CoA + acetyl phosphate(2-) <-> acetyl-CoA(4-) + phosphate in the intracellular. acetyl-CoA:phosphate acetyltransferase (EC 2.3.1.8), encoded by SA2981_0565. KEGG R00230.
- H(+) + malonyl-CoA(5-) + ADP + phosphate <-> acetyl-CoA(4-) + ATP + bicarbonate in the intracellular. Acetyl-CoA:carbon-dioxide ligase (ADP-forming) (EC 6.4.1.2), encoded by SA2981_1485 or SA2981_1486 or SA2981_1564 or SA2981_1565 or SA2981_1658 or SA2981_1659. KEGG R00742.
- H(+) + oxaloacetate + phosphate <-> CO(2) + H2O + phosphoenolpyruvate in the intracellular. phosphate:oxaloacetate carboxy-lyase (adding phosphate;phosphoenolpyruvate-forming) (EC 4.1.1.31), encoded by SA2981_1746. KEGG R00345.
- H2O + pyruvate + ATP <-> 2 H(+) + AMP + phosphoenolpyruvate + phosphate in the intracellular. ATP:pyruvate,water phosphotransferase (EC 2.7.9.2), encoded by SA2981_1656. KEGG R00199.
- H2O + cis-aconitate(3-) <-> citrate in the intracellular. citrate hydro-lyase (cis-aconitate-forming) (EC 4.2.1.3, 4.2.1.4), encoded by SA2981_1304. KEGG R01325.
- H(+) + NADH(2-) + acetoacetyl-CoA(4-) <-> (S)-3-hydroxybutanoyl-CoA(4-) + NAD(+) in the intracellular. (S)-3-Hydroxybutanoyl-CoA:NAD+ oxidoreductase (EC 1.1.1.157, 1.1.1.211, 1.1.1.35), encoded by SA2981_0232. KEGG R01975.

Genes: SA2981_1691, SA2981_2547, SA2981_1247, SA2981_1248, SA2981_1053, SA2981_1366, SA2981_1367, SA2981_1477, SA2981_1203, SA2981_1204, SA2981_1807, SA2981_1304, SA2981_1071, SA2981_0232, SA2981_0352, SA2981_0553, SA2981_0565, SA2981_1669, SA2981_1653, SA2981_1485, SA2981_1486, SA2981_1564, SA2981_1565, SA2981_1658, SA2981_1659, SA2981_1103, SA2981_1104, SA2981_1105, SA2981_1019, SA2981_1690, SA2981_1028, SA2981_1029, SA2981_0226, SA2981_1050, SA2981_1051, SA2981_1052, SA2981_1654, SA2981_1746, SA2981_1656, SA2981_0178, SA2981_2248